One subsystem of iDT1294Photo (wasd-2025/PNSB), a genome-scale metabolic model of an organism or community that the file does not name: 9 reactions and 12 genes.
The model file names no subsystems; reactions are grouped by the subsystem or pathway that their identifiers have in BiGG, VMH, KEGG or MetaCyc, so a group may be only a fragment of its pathway.

1. Deoxyadenosine transport in via proton symport
   H+ (h_e_u) + Deoxyadenosine (dad_2_e_u) -> H+ (h_c_u) + Deoxyadenosine (dad_2_c_u)  (unknown)
   Genes: RPE_RS11480

2. Deoxycytidine transport in via proton symport
   H+ (h_e_u) + Deoxycytidine (dcyt_e_u) -> H+ (h_c_u) + Deoxycytidine (dcyt_c_u)  (unknown)
   Genes: RPE_RS11480

3. Deoxyuridine transport in via proton symport
   H+ (h_e_u) + Deoxyuridine (duri_e_u) -> H+ (h_c_u) + Deoxyuridine (duri_c_u)  (unknown)
   Genes: RPE_RS11480

4. Formate transport via diffusion
   Formate (for_e_u) <-> Formate (for_c_u)  (unknown)
   Genes: RPE_RS02770

5. Potassium reversible transport  via proton symport
   Potassium (k_e_u) + H+ (h_e_u) -> H+ (h_c_u) + Potassium (k_c_u)  (unknown)
   Genes: RPE_RS15380 or RPE_RS18960

6. Sodium proton antiporter  HNA is 11
   Sodium (na1_c_u) + H+ (h_e_u) -> H+ (h_c_u) + Sodium (na1_e_u)  (unknown)
   Genes: RPE_RS00460 or RPE_RS19350 or RPE_RS19355 or RPE_RS19365 or RPE_RS19375 or RPE_RS00910

7. Ammonia reversible transport
   Ammonium (nh4_e_u) <-> Ammonium (nh4_c_u)  (unknown)
   Genes: RPE_RS02025

8. Phosphate reversible transport via symport
   H+ (h_e_u) + Phosphate (pi_e_u) <-> Phosphate (pi_c_u) + H+ (h_c_u)  (unknown)
   Genes: RPE_RS15300

9. Uridine transport in via proton symport
   H+ (h_e_u) + Uridine (uri_e_u) -> H+ (h_c_u) + Uridine (uri_c_u)  (unknown)
   Genes: RPE_RS11480

Genes: RPE_RS11480, RPE_RS02770, RPE_RS15380, RPE_RS18960, RPE_RS00460, RPE_RS19350, RPE_RS19355, RPE_RS19365, RPE_RS19375, RPE_RS00910, RPE_RS02025, RPE_RS15300

Subsystem: Transport, extracellular